EMBL GEMs Pyramidobacter piscolens W5455: Cofactor and Prosthetic Group Biosynthesis
Organism: Pyramidobacter piscolens W5455
80 reactions and 61 genes.
The model file names no subsystems; reactions are grouped by the subsystem or pathway that their identifiers have in BiGG, VMH, KEGG or MetaCyc, so a group may be only a fragment of its pathway.

1. 4-aminobenzoate synthase, EC 4.1.3.38
   4-amino-4-deoxychorismate => 4-Aminobenzoate + H+ + Pyruvate  (cytosol)
   Genes: WP_009163766.1

2. 1-deoxy-D-xylulose 5-phosphate synthase, EC 2.2.1.7
   Glyceraldehyde 3-phosphate + H+ + Pyruvate => CO2 + 1-deoxy-D-xylulose 5-phosphate  (cytosol)
   Genes: WP_009163760.1

3. 1-deoxy-D-xylulose reductoisomerase, EC 1.1.1.267
   1-deoxy-D-xylulose 5-phosphate + H+ + NADPH => 2-C-methyl-D-erythritol 4-phosphate + NADP+  (cytosol)
   Genes: WP_009164840.1

4. 2-C-methyl-D-erythritol 4-phosphate cytidylyltransferase, EC 2.7.7.60
   2-C-methyl-D-erythritol 4-phosphate + CTP + H+ => 4-(cytidine 5'-diphospho)-2-C-methyl-D-erythritol + Diphosphate  (cytosol)
   Genes: ispF

5. 4-(cytidine 5'-diphospho)-2-C-methyl-D-erythritol kinase, EC 2.7.1.148
   4-(cytidine 5'-diphospho)-2-C-methyl-D-erythritol + ATP => 2-phospho-4-(cytidine 5'-diphospho)-2-C-methyl-D-erythritol + ADP + H+  (cytosol)
   Genes: WP_050768878.1

6. 2-C-methyl-D-erythritol 2,4-cyclodiphosphate synthase, EC 4.6.1.12
   2-phospho-4-(cytidine 5'-diphospho)-2-C-methyl-D-erythritol => 2-C-methyl-D-erythritol 2,4-cyclodiphosphate + CMP  (cytosol)
   Genes: ispF

7. 2C-methyl-D-erythritol 2,4 cyclodiphosphate dehydratase
   2-C-methyl-D-erythritol 2,4-cyclodiphosphate + NADH => 1-hydroxy-2-methyl-2-(E)-butenyl 4-diphosphate + H2O + NAD+  (cytosol)
   Genes: WP_009164838.1

8. 1-hydroxy-2-methyl-2-(E)-butenyl 4-diphosphate reductase (dmpp), EC 1.17.1.2
   H+ + 1-hydroxy-2-methyl-2-(E)-butenyl 4-diphosphate + NADH => Dimethylallyl diphosphate + H2O + NAD+  (cytosol)
   Genes: WP_009164472.1 or WP_009164473.1

9. Dimethylallyltranstransferase, EC 2.5.1.1
   Dimethylallyl diphosphate + Isopentenyl diphosphate => Geranyl diphosphate + Diphosphate  (cytosol)
   Genes: WP_009163761.1

10. Geranyltranstransferase, EC 2.5.1.10
   Geranyl diphosphate + Isopentenyl diphosphate => Farnesyl diphosphate + Diphosphate  (cytosol)
   Genes: WP_009163761.1

11. Octaprenyl pyrophosphate synthase, EC 2.5.1.90
   Farnesyl diphosphate + 5 Isopentenyl diphosphate => All-trans-Octaprenyl diphosphate + 5 Diphosphate  (cytosol)

12. 1,4-dihydroxy-2-naphthoate octaprenyltransferase
   1,4-Dihydroxy-2-naphthoate + All-trans-Octaprenyl diphosphate => 2-Demethylmenaquinone 8 + CO2 + H+ + Diphosphate  (cytosol)

13. S-adenosylmethione:2-demethylmenaquinone methyltransferase
   2-Demethylmenaquinone 8 + S-Adenosyl-L-methionine => S-Adenosyl-L-homocysteine + H+ + Menaquinone 8  (cytosol)
   Genes: WP_009163849.1

14. Undecaprenyl diphosphate synthase, EC 2.5.1, 2.5.1.31, 2.5.1.
   Farnesyl diphosphate + 8 Isopentenyl diphosphate => 8 Diphosphate + Undecaprenyl diphosphate  (cytosol)
   Genes: WP_009164842.1

15. 1-hydroxy-2-methyl-2-(E)-butenyl 4-diphosphate reductase (ipdp), EC 1.17.1.2
   H+ + 1-hydroxy-2-methyl-2-(E)-butenyl 4-diphosphate + NADH => H2O + Isopentenyl diphosphate + NAD+  (cytosol)
   Genes: WP_009164472.1 or WP_009164473.1

16. Pyridoxine 5'-phosphate synthase
   1-deoxy-D-xylulose 5-phosphate + NAD+ + O-Phospho-4-hydroxy-L-threonine => CO2 + H+ + 2 H2O + NADH + Pyridoxine 5'-phosphate + Phosphate  (cytosol)
   Genes: WP_009165943.1

17. Pyridoxine 5'-phosphate oxidase, EC 1.4.3.5
   O2 + Pyridoxine 5'-phosphate => Hydrogen peroxide + Pyridoxal 5'-phosphate  (cytosol)
   Genes: WP_009166093.1

18. D-alanine transaminase
   D-Alanine + Pyridoxal 5'-phosphate => Pyridoxamine 5'-phosphate + Pyruvate  (cytosol)

19. Pyridoxamine 5'-phosphate oxidase, EC 1.4.3.5
   H2O + O2 + Pyridoxamine 5'-phosphate => Hydrogen peroxide + Ammonium + Pyridoxal 5'-phosphate  (cytosol)
   Genes: WP_009166093.1

20. Thiazole phosphate synthesis
   ATP + L-Cysteine + 1-deoxy-D-xylulose 5-phosphate + L-Tyrosine => 4-Methyl-5-(2-phosphoethyl)-thiazole + L-Alanine + AMP + CO2 + H+ + H2O + Diphosphate + 4-Hydroxy-benzyl alcohol  (cytosol)

21. Thiamine-phosphate diphosphorylase, EC 2.5.1.3
   2-Methyl-4-amino-5-hydroxymethylpyrimidine diphosphate + 4-Methyl-5-(2-phosphoethyl)-thiazole + H+ => Diphosphate + Thiamin monophosphate  (cytosol)
   Genes: thiE or WP_009165231.1

22. Thiamine-phosphate kinase, EC 2.7.4.16
   ATP + Thiamin monophosphate => ADP + Thiamine diphosphate  (cytosol)

23. Acidphosphatase, EC 3.1.3.2
   2 H2O + Thiamine diphosphate => H+ + 2 Phosphate + Thiamin  (cytosol)

24. 4-amino-2-methyl-5-phosphomethylpyrimidine synthetase
   5-amino-1-(5-phospho-D-ribosyl)imidazole + H2O + NAD+ => 4-Amino-2-methyl-5-phosphomethylpyrimidine + 2 Formate + 3 H+ + NADH  (cytosol)
   Genes: WP_009163520.1

25. Phosphomethylpyrimidine kinase, EC 2.7.4.7
   4-Amino-2-methyl-5-phosphomethylpyrimidine + ATP => 2-Methyl-4-amino-5-hydroxymethylpyrimidine diphosphate + ADP  (cytosol)
   Genes: WP_009165231.1 or WP_009165476.1

26. 2-Methyl-4-amino-5-hydroxymethylpyrimidine diphosphatase
   2-Methyl-4-amino-5-hydroxymethylpyrimidine diphosphate + H2O => 4-Amino-2-methyl-5-phosphomethylpyrimidine + H+ + Phosphate  (cytosol)
   Genes: WP_009166047.1

27. Biotin synthase (ala-L producing)
   L-Cysteine + Dethiobiotin => L-Alanine + Biotin + 2 H+  (cytosol)
   Genes: WP_009165249.1

28. Biotin synthase, EC 2.8.1.6
   Dethiobiotin + 2 Sulfur <=> Biotin + Hydrogen sulfide  (cytosol)
   Genes: WP_009163957.1 or WP_009165249.1

29. 3,4-Dihydroxy-2-butanone-4-phosphate synthase, EC 4.1.99.12
   D-Ribulose 5-phosphate => 3,4-dihydroxy-2-butanone 4-phosphate + Formate + H+  (cytosol)
   Genes: WP_009163688.1

30. Riboflavin synthase, EC 2.5.1.78
   4-(1-D-Ribitylamino)-5-aminouracil + 3,4-dihydroxy-2-butanone 4-phosphate => 6,7-Dimethyl-8-(1-D-ribityl)lumazine + 2 H2O + Phosphate  (cytosol)
   Genes: ribH or (MWL86_RS04885 and ribH)

31. Riboflavin synthase, EC 2.5.1.9
   2 6,7-Dimethyl-8-(1-D-ribityl)lumazine => 4-(1-D-Ribitylamino)-5-aminouracil + Riboflavin  (cytosol)
   Genes: MWL86_RS04885 or ribH or (MWL86_RS04885 and ribH)

32. Riboflavin kinase, EC 2.7.1.26
   ATP + Riboflavin => ADP + FMN + H+  (cytosol)
   Genes: WP_083798262.1

33. FMN adenylyltransferase, EC 2.7.7.2
   ATP + FMN + H+ => FAD + Diphosphate  (cytosol)
   Genes: WP_083798262.1

34. FMN reductase, EC 1.5.1.42
   FMN + H+ + NADH => Reduced FMN + NAD+  (cytosol)
   Genes: WP_009163515.1

35. Dihydrofolate synthase, EC 6.3.2.17
   ATP + Dihydropteroate + L-Glutamate => ADP + 7,8-Dihydrofolate + H+ + Phosphate  (cytosol)
   Genes: WP_009164854.1

36. Dihydrofolate reductase, EC 1.5.1.3
   7,8-Dihydrofolate + H+ + NADPH <=> NADP+ + 5,6,7,8-Tetrahydrofolate  (cytosol)

37. Erythrose 4-phosphate dehydrogenase, EC 1.2.1.72
   D-Erythrose 4-phosphate + H2O + NAD+ <=> 4-Phospho-D-erythronate + 2 H+ + NADH  (cytosol)
   Genes: gap

38. Erythronate 4-phosphate (4per) dehydrogenase, EC 1.1.1.290
   4-Phospho-D-erythronate + NAD+ <=> H+ + NADH + 2-Oxo-3-hydroxy-4-phosphobutanoate  (cytosol)
   Genes: WP_009164249.1

39. O-Phospho-4-hydroxy-L-threonine:2-oxoglutarate aminotransferase, EC 2.6.1.52
   L-Glutamate + 2-Oxo-3-hydroxy-4-phosphobutanoate <=> 2-Oxoglutarate + O-Phospho-4-hydroxy-L-threonine  (cytosol)

40. 4-Hydroxy-L-threonine synthase, EC 4.2.3.1
   H2O + O-Phospho-4-hydroxy-L-threonine => 4-Hydroxy-L-threonine + Phosphate  (cytosol)
   Genes: WP_040551105.1

41. 4-Hydroxy-L-threonine kinase, EC 2.7.1
   4-Hydroxy-L-threonine + ATP => ADP + H+ + O-Phospho-4-hydroxy-L-threonine  (cytosol)

42. FAD reductase, EC 1.5.1.45
   FAD + H+ + NADH => FADH2 + NAD+  (cytosol)
   Genes: thiM

43. GDP diphosphokinase, EC 2.7.6.5
   ATP + GDP => AMP + H+ + Guanosine 3',5'-bis(diphosphate)  (cytosol)
   Genes: WP_009165497.1

44. Guanosine-3',5'-bis(diphosphate) 3'-diphosphatase, EC 3.1.7.2
   H2O + Guanosine 3',5'-bis(diphosphate) => GDP + Diphosphate  (cytosol)
   Genes: mazG

45. Glutathione oxidoreductase, EC 1.8.1.7
   Oxidized glutathione + H+ + NADPH <=> 2 Reduced glutathione + NADP+  (cytosol)

46. Glutathione hydralase (periplasmic), EC 3.4.19, 3.4.19.13
   Reduced glutathione + H2O => Cys-Gly + L-Glutamate  (periplasm)
   Genes: WP_009164800.1 or WP_009165063.1

47. GTP cyclohydrolase I, EC 3.5.4.16
   GTP + H2O => 2-Amino-4-hydroxy-6-(erythro-1,2,3-trihydroxypropyl)dihydropteridine triphosphate + Formate + H+  (cytosol)
   Genes: queF

48. Dihydroneopterin triphosphate pyrophosphatase, EC 3.6.1.67
   2-Amino-4-hydroxy-6-(erythro-1,2,3-trihydroxypropyl)dihydropteridine triphosphate + H2O => Dihydroneopterin monophosphate + H+ + Diphosphate  (cytosol)
   Genes: WP_009163593.1 or MWL86_RS00345 or WP_009164368.1

49. Dihydroneopterin monophosphate dephosphorylase, EC 3.6.1.-
   Dihydroneopterin monophosphate + H2O => Dihydroneopterin + Phosphate  (cytosol)
   Genes: WP_009164368.1 or MWL86_RS05255

50. GTP cyclohydrolase II (25drapp), EC 3.5.4.25
   GTP + 3 H2O => 2,5-Diamino-6-(ribosylamino)-4-(3H)-pyrimidinone 5'-phosphate + Formate + 2 H+ + Diphosphate  (cytosol)
   Genes: WP_009163688.1

51. Diaminohydroxyphosphoribosylaminopryrimidine deaminase (25drapp), EC 3.5.4.26
   2,5-Diamino-6-(ribosylamino)-4-(3H)-pyrimidinone 5'-phosphate + H+ + H2O => 5-Amino-6-(5'-phosphoribosylamino)uracil + Ammonium  (cytosol)
   Genes: WP_050768911.1

52. 5-amino-6-(5-phosphoribosylamino)uracil reductase, EC 1.1.1.193
   5-Amino-6-(5'-phosphoribosylamino)uracil + H+ + NADPH => 5-Amino-6-(5'-phosphoribitylamino)uracil + NADP+  (cytosol)
   Genes: WP_050768911.1

53. Pyrimidine phosphatase, EC 3.1.3.-
   5-Amino-6-(5'-phosphoribitylamino)uracil + H2O => 4-(1-D-Ribitylamino)-5-aminouracil + Phosphate  (cytosol)

54. GTP diphosphokinase, EC 2.7.6.5
   ATP + GTP => AMP + Guanosine 3'-diphosphate 5'-triphosphate + H+  (cytosol)
   Genes: WP_009165497.1

55. Guanosine 3'-diphosphate 5'-triphosphate 3'-diphosphatase, EC 3.1.7.2
   Guanosine 3'-diphosphate 5'-triphosphate + H2O => GTP + Diphosphate  (cytosol)
   Genes: mazG

56. Hydroxyethylthiazole kinase, EC 2.7.1.50
   4-Methyl-5-(2-hydroxyethyl)-thiazole + ATP => 4-Methyl-5-(2-phosphoethyl)-thiazole + ADP + H+  (cytosol)
   Genes: thiM

57. Hydroxymethylpyrimidine kinase (ATP), EC 2.7.1.49
   4-Amino-5-hydroxymethyl-2-methylpyrimidine + ATP => 4-Amino-2-methyl-5-phosphomethylpyrimidine + ADP + H+  (cytosol)
   Genes: WP_009165231.1

58. 3-methyl-2-oxobutanoate hydroxymethyltransferase, EC 2.1.2.11
   3-Methyl-2-oxobutanoate + H2O + 5,10-Methylenetetrahydrofolate => 2-Dehydropantoate + 5,6,7,8-Tetrahydrofolate  (cytosol)
   Genes: panB

59. 2-dehydropantoate 2-reductase, EC 1.1.1.169
   2-Dehydropantoate + H+ + NADPH => NADP+ + (R)-Pantoate  (cytosol)
   Genes: MWL86_RS10640 or WP_083798331.1

60. Pantothenate synthase, EC 6.3.2.1
   Beta-Alanine + ATP + (R)-Pantoate => AMP + H+ + (R)-Pantothenate + Diphosphate  (cytosol)
   Genes: cmk

61. Pantothenate kinase, EC 2.7.1.33
   ATP + (R)-Pantothenate => D-4'-Phosphopantothenate + ADP + H+  (cytosol)
   Genes: MWL86_RS12320

62. Phosphopantothenate-cysteine ligase, EC 6.3.2.5
   D-4'-Phosphopantothenate + CTP + L-Cysteine => N-((R)-4-Phosphopantothenoyl)-L-cysteine + CMP + H+ + Diphosphate  (cytosol)
   Genes: coaBC

63. Phosphopantothenoylcysteine decarboxylase, EC 4.1.1.36
   N-((R)-4-Phosphopantothenoyl)-L-cysteine + H+ => CO2 + Pantetheine 4'-phosphate  (cytosol)
   Genes: coaBC

64. Pantetheine-phosphate adenylyltransferase, EC 2.7.7.3
   ATP + H+ + Pantetheine 4'-phosphate => Dephospho-CoA + Diphosphate  (cytosol)
   Genes: WP_009164745.1

65. Dephospho-CoA kinase, EC 2.7.1.24
   ATP + Dephospho-CoA => ADP + CoA + H+  (cytosol)
   Genes: WP_009166154.1

66. NAD diphosphatase, EC 3.6.1.9
   H2O + NAD+ => AMP + 2 H+ + NMN  (cytosol)
   Genes: WP_009164256.1 or nudC

67. NAD kinase, EC 2.7.1.23
   ATP + NAD+ => ADP + H+ + NADP+  (cytosol)
   Genes: WP_009163758.1

68. NAD synthase (nh3), EC 6.3.1.5
   ATP + Deamino-NAD+ + Ammonium => AMP + H+ + NAD+ + Diphosphate  (cytosol)
   Genes: WP_009163773.1

69. Nicotinamidase, EC 3.5.1.19
   H2O + Nicotinamide => Nicotinate + Ammonium  (cytosol)
   Genes: WP_009164395.1 or WP_009166161.1

70. Naphthoate synthase, EC 4.1.3.36
   O-Succinylbenzoyl-CoA => CoA + 1,4-Dihydroxy-2-naphthoate  (cytosol)

71. Coproporphyrinogen oxidase (O2 required), EC 1.3.3.3
   Coproporphyrinogen III + 2 H+ + O2 => 2 CO2 + 2 H2O + Protoporphyrinogen IX  (cytosol)
   Genes: hemW or WP_050768891.1

72. Protoporphyrinogen oxidase (aerobic), EC 1.3.3.4
   1.5 O2 + Protoporphyrinogen IX => 3 H2O + Protoporphyrin  (cytosol)
   Genes: prmC

73. Ferrochelatase, EC 4.99.1.1
   Fe2+ + Protoporphyrin => 2 H+ + Protoheme  (cytosol)

74. Glutamate-1-semialdehyde aminotransferase, EC 5.4.3.8
   L-Glutamate 1-semialdehyde <=> 5-Amino-4-oxopentanoate  (cytosol)

75. Porphobilinogen synthase, EC 4.2.1.24
   2 5-Amino-4-oxopentanoate => H+ + 2 H2O + Porphobilinogen  (cytosol)
   Genes: hemB

76. Hydroxymethylbilane synthase, EC 4.3.1.8
   H2O + 4 Porphobilinogen => Hydroxymethylbilane + 4 Ammonium  (cytosol)
   Genes: WP_009165686.1

77. Uroporphyrinogen-III synthase, EC 4.2.1.75
   Hydroxymethylbilane => H2O + Uroporphyrinogen III  (cytosol)
   Genes: WP_009164639.1

78. Uroporphyrinogen decarboxylase (uroporphyrinogen III), EC 4.1.1.37
   4 H+ + Uroporphyrinogen III => 4 CO2 + Coproporphyrinogen III  (cytosol)

79. Glutamyl-tRNA reductase, EC 1.2.1.70
   L-Glutamyl-tRNA(Glu) + H+ + NADPH => L-Glutamate 1-semialdehyde + NADP+ + TRNA (Glu)  (cytosol)

80. Glutamyl-tRNA synthetase, EC 6.1.1.24
   ATP + L-Glutamate + TRNA (Glu) => AMP + L-Glutamyl-tRNA(Glu) + Diphosphate  (cytosol)
   Genes: WP_009164870.1

Genes: WP_009166047.1, WP_040551105.1, WP_009163766.1, WP_009163849.1, WP_009163520.1, WP_050768911.1, WP_009165249.1, WP_009163957.1, WP_050768878.1, hemW, WP_050768891.1, WP_009163688.1, WP_009164854.1, WP_009163761.1, WP_009164472.1, WP_009164473.1, WP_009164368.1, MWL86_RS05255, WP_009163593.1, MWL86_RS00345, WP_009166154.1, MWL86_RS10640, WP_083798331.1, WP_009164840.1, WP_009163760.1, gap, thiM, WP_083798262.1, WP_009163515.1, WP_009165497.1, mazG, WP_009164870.1, WP_009164800.1, WP_009165063.1, queF, WP_009165686.1, WP_009165231.1, WP_009164838.1, ispF, panB, WP_009164256.1, nudC, WP_009163758.1, WP_009163773.1, WP_009164395.1, WP_009166161.1, cmk, WP_009166093.1, WP_009165943.1, WP_009164249.1, WP_009165476.1, MWL86_RS12320, hemB, coaBC, prmC, WP_009164745.1, ribH, MWL86_RS04885, thiE, WP_009164842.1, WP_009164639.1